# Metabolic pathways - Arachis hypogaea (peanut) (part 8 of 14)
KEGG pathway ahf01100
Organism: Arachis hypogaea (peanut) (Eukaryotes > Plants > Eudicots > Pea family)
Projected from a reference pathway through KEGG orthologs, so not all of it need apply to this organism.

[Further reactions]
  2-Oxoadipate <=> (R)-2-Hydroxyglutarate. 2-Oxoadipate + Oxygen <=> (R)-2-Hydroxyglutarate + CO2 (R13011, EC 1.13.11.93). Catalysed by 2-oxoadipate dioxygenase/decarboxylase: 112750189, 112800933.
  Dodecanoyl-[acyl-carrier protein] <=> Dodecanoic acid. Dodecanoyl-[acyl-carrier protein] + H2O <=> Acyl-carrier protein + Dodecanoic acid (R04014, EC 3.1.2.14, 3.1.2.21). Catalysed by fatty acyl-ACP thioesterase B: 112708367, 112708432, 112708494, 112716234, 112717838, 112729053, 112729098, 112729101, 112735907, 112738250, 112738255, 112761935, 112772103, 112782702.
  (+)-Pinoresinol <=> Lariciresinol. Lariciresinol + NADP+ <=> (+)-Pinoresinol + NADPH + H+ (R10225, EC 1.23.1.1). Catalysed by pinoresinol/lariciresinol reductase: 112747483, 112747484, 112747485, 112782427, 112783546, 112798030, 112798048, 112800088, 112800089, 112800090.
  Lariciresinol <=> Secoisolariciresinol. Secoisolariciresinol + NADP+ <=> Lariciresinol + NADPH + H+ (R10226, EC 1.23.1.2). Catalysed by pinoresinol/lariciresinol reductase: 112747483, 112747484, 112747485, 112782427, 112783546, 112798030, 112798048, 112800088, 112800089, 112800090.
  Xylitol <=> D-Xylulose. Xylitol + NAD+ <=> D-Xylulose + NADH + H+ (R01896, EC 1.1.1.14, 1.1.1.9). Catalysed by L-iditol 2-dehydrogenase: 112751705, 112751706, 112802775, 112802776; D-xylulose reductase: 112804057.
  D-Xylulose <=> D-Xylulose 5-phosphate. ATP + D-Xylulose <=> ADP + D-Xylulose 5-phosphate (R01639, EC 2.7.1.17). Catalysed by xylulokinase: 112706304, 112765828.
  (GlcNAc)3 (Man)5 (Asn)1 <=> (GlcNAc)3 (Man)3 (Asn)1. G00013 + 2 H2O <=> G00014 + 2 alpha-D-Mannose (R05984, EC 3.2.1.114). Catalysed by alpha-mannosidase II: 112716315, 112784225.
  (GlcNAc)3 (Man)3 (Asn)1 <=> (GlcNAc)4 (Man)3 (Asn)1. UDP-N-acetyl-D-glucosamine + G00014 <=> UDP + G00015 (R05985, EC 2.4.1.143). Catalysed by alpha-1,6-mannosyl-glycoprotein beta-1,2-N-acetylglucosaminyltransferase: 112737653, 112789783.
  (GlcNAc)4 (Man)3 (Asn)1 <=> (GlcNAc)5 (Man)3 (Asn)1. UDP-N-acetyl-D-glucosamine + G00015 <=> UDP + G00019 (R05986, EC 2.4.1.144). Catalysed by beta-1,4-mannosyl-glycoprotein beta-1,4-N-acetylglucosaminyltransferase: 112697289, 112701793, 112723299, 112734357, 112751431, 112755189, 112792180, 112801920.
  Heparan sulfate <=> (GlcA)2 (GlcN)1 (GlcNAc)1 (LIdoA)1 (S)4. Heparan sulfate + H2O <=> Heparan sulfate + G13034 (R07811, EC 3.2.1.166). Catalysed by heparanase: 112701435, 112701647, 112708197, 112709578, 112709839, 112713110, 112722554, 112723342, 112732305, 112732934, 112741400, 112742190, 112779114, 112779116, 112782406, 112790775, 112794576.
  (GlcA)2 (GlcNAc)2 (S)2 <=> (GlcA)2 (GlcNAc)1 (S)2. G13038 + H2O <=> G13039 + N-Acetyl-D-glucosamine (R07816, EC 3.2.1.50). Catalysed by alpha-N-acetylglucosaminidase: 112707629, 112741001, 112771099, 112795699.
  5-Carboxy-2-pentenoyl-CoA <=> (3S)-3-Hydroxyadipyl-CoA. 5-Carboxy-2-pentenoyl-CoA + H2O <=> (3S)-3-Hydroxyadipyl-CoA (R06942, EC 4.2.1.17). Catalysed by enoyl-CoA hydratase: 112703210, 112723176.
  (3S)-3-Hydroxyadipyl-CoA <=> 3-Oxoadipyl-CoA. (3S)-3-Hydroxyadipyl-CoA + NAD+ <=> 3-Oxoadipyl-CoA + NADH + H+ (R06941, EC 1.1.1.157). Catalysed by 3-hydroxybutyryl-CoA dehydrogenase: 112737983, 112790126.
  (2S,3R)-3-Hydroxybutane-1,2,3-tricarboxylate <=> Succinate. (2S,3R)-3-Hydroxybutane-1,2,3-tricarboxylate <=> Pyruvate + Succinate (R00409, EC 4.1.3.30). Catalysed by isocitrate/methylisocitrate lyase: 112737545, 112789619.
  Oxaloacetate <=> Phosphoenolpyruvate. ATP + Oxaloacetate <=> ADP + Phosphoenolpyruvate + CO2 (R00341, EC 4.1.1.49). Catalysed by phosphoenolpyruvate carboxykinase (ATP): 112706288, 112747386, 112765975, 112799999.
  N-Acetyl-L-citrulline <=> L-Citrulline. N-Acetyl-L-citrulline + H2O <=> Acetate + L-Citrulline (R09107, EC 3.5.1.16). Catalysed by acetylornithine deacetylase: 112748065, 112800436.
  Indoleglycerol phosphate <=> Indole. Indoleglycerol phosphate <=> Indole + D-Glyceraldehyde 3-phosphate (R02340, EC 4.2.1.20). Catalysed by tryptophan synthase alpha chain: 112696262, 112755258; tryptophan synthase beta chain: 112719775, 112720292, 112749907, 112789801, 112795545, 112801237; tryptophan synthase beta chain: 112716665, 112783928.
  Acetate <=> Acetyl-CoA. ATP + Acetate + CoA <=> AMP + Diphosphate + Acetyl-CoA (R00235, EC 6.2.1.1). Catalysed by acetyl-CoA synthetase: 112697041, 112754928; acetate/butyrate---CoA ligase: 112703390, 112723147.
  5,10-Methylenetetrahydrofolate <=> 5-Methyltetrahydrofolate. 5-Methyltetrahydrofolate + NAD+ <=> 5,10-Methylenetetrahydrofolate + NADH + H+ (R07168, EC 1.5.1.54). Catalysed by methylenetetrahydrofolate reductase (NADH): 112783629, 112798175.
  2-Oxo-3-hydroxy-4-phosphobutanoate <=> O-Phospho-4-hydroxy-L-threonine. O-Phospho-4-hydroxy-L-threonine + 2-Oxoglutarate <=> 2-Oxo-3-hydroxy-4-phosphobutanoate + L-Glutamate (R05085, EC 2.6.1.52). Catalysed by phosphoserine aminotransferase: 112747661, 112800271.
  Pyridoxine phosphate <=> Pyridoxal phosphate. Pyridoxine phosphate + Oxygen <=> Hydrogen peroxide + Pyridoxal phosphate (R00278, EC 1.4.3.5). Catalysed by pyridoxamine 5'-phosphate oxidase: 112708073, 112726522.
  D-Glyceraldehyde 3-phosphate <=> 3-Phospho-D-glycerate. D-Glyceraldehyde 3-phosphate + NADP+ + H2O <=> 3-Phospho-D-glycerate + NADPH + H+ (R01058, EC 1.2.1.9). Catalysed by glyceraldehyde-3-phosphate dehydrogenase (NADP+): 112697555, 112700528, 112723417, 112755780.
  2-trans,6-trans-Farnesal <=> Farnesoic acid. 2-trans,6-trans-Farnesal + NAD+ + H2O <=> Farnesoic acid + NADH + H+ (R08146, EC 1.2.1.3). Catalysed by aldehyde dehydrogenase (NAD+): 112695582, 112703272, 112705758, 112706053, 112706654, 112707970, 112717712, 112720319, 112722365, 112723166, 112733037, 112733931, 112736727, 112741653, 112748899, 112750770, 112764215, 112765057, 112770600, 112773076, 112773183, 112788835, 112789616, 112791071, 112791810, 112796333, 112802492.
  Carbamoyl phosphate <=> N-Carbamoyl-L-aspartate. Carbamoyl phosphate + L-Aspartate <=> Orthophosphate + N-Carbamoyl-L-aspartate (R01397, EC 2.1.3.2). Catalysed by aspartate carbamoyltransferase catalytic subunit: 112701926, 112734616, 112764541, 112792400.
  N-Carbamoyl-L-aspartate <=> (S)-Dihydroorotate. (S)-Dihydroorotate + H2O <=> N-Carbamoyl-L-aspartate (R01993, EC 3.5.2.3). Catalysed by dihydroorotase: 112707558, 112727149, 112741134, 112771406.
  (S)-Dihydroorotate <=> Orotate. (S)-Dihydroorotate + Quinone <=> Orotate + Hydroquinone (R01868, EC 1.3.5.2). Catalysed by dihydroorotate dehydrogenase: 112712251, 112772613, 112779688.
  Orotate + 5-Phospho-alpha-D-ribose 1-diphosphate <=> Orotidine 5'-phosphate. Orotidine 5'-phosphate + Diphosphate <=> Orotate + 5-Phospho-alpha-D-ribose 1-diphosphate (R01870, EC 2.4.2.10). Catalysed by uridine monophosphate synthetase: 112707599, 112744026, 112772991, 112797383.
  Orotidine 5'-phosphate <=> UMP. Orotidine 5'-phosphate <=> UMP + CO2 (R00965, EC 4.1.1.23). Catalysed by uridine monophosphate synthetase: 112707599, 112744026, 112772991, 112797383.
  Starch <=> Maltodextrin. Starch + n H2O <=> (n+1) Maltodextrin (R11261, EC 3.2.1.68). Catalysed by isoamylase: 112696181, 112706200, 112732369, 112754732, 112762564, 112790708.
  L-Threonine <=> 2-Oxobutanoate. L-Threonine <=> 2-Oxobutanoate + Ammonia (R00996, EC 4.3.1.19). Catalysed by threonine dehydratase: 112728894, 112759169.
  L-Tyrosine <=> Tyramine. L-Tyrosine <=> Tyramine + CO2 (R00736, EC 4.1.1.28). Catalysed by aromatic-L-amino-acid/L-tryptophan decarboxylase: 112695153, 112726397, 112733223, 112737957, 112742213, 112758797, 112770115, 112778706.
  (2R)-3-Sulfolactate <=> 3-Sulfopyruvate. (2R)-3-Sulfolactate + NAD+ <=> 3-Sulfopyruvate + NADH + H+ (R07136, EC 1.1.1.37). Catalysed by malate dehydrogenase: 112711210, 112711212, 112726743, 112735613, 112776382, 112776383; malate dehydrogenase: 112710233, 112718423, 112722502, 112728667, 112737907, 112748103, 112790043, 112791339, 112800443.
  O-Phospho-L-homoserine <=> L-Threonine. O-Phospho-L-homoserine + H2O <=> L-Threonine + Orthophosphate (R01466, EC 4.2.3.1). Catalysed by threonine synthase: 112696816, 112706554, 112723671, 112771304.
  8-Amino-7-(carboxyamino)nonanoate <=> Dethiobiotin. 8-Amino-7-(carboxyamino)nonanoate + ATP <=> Dethiobiotin + ADP + Orthophosphate (R12934, EC 6.3.3.3). Catalysed by bifunctional dethiobiotin synthetase / spermidine---8-amino-7-oxononanoate transaminase: 112698453, 112723529.
  N-Acetyl-alpha-D-galactosamine 1-phosphate <=> UDP-N-acetyl-D-galactosamine. UTP + N-Acetyl-alpha-D-galactosamine 1-phosphate <=> Diphosphate + UDP-N-acetyl-D-galactosamine (R10183, EC 2.7.7.83). Catalysed by UDP-N-acetylglucosamine/UDP-N-acetylgalactosamine diphosphorylase: 112734626, 112792408.
  Testosterone <=> Dihydrotestosterone. Dihydrotestosterone + NADP+ <=> Testosterone + NADPH + H+ (R02497, EC 1.3.1.22). Catalysed by 3-oxo-5-alpha-steroid 4-dehydrogenase 3 / polyprenol reductase: 112726933, 112729143, 112771455, 112789130, 140172822.
  1D-myo-Inositol 1,3,4,5-tetrakisphosphate <=> 1D-myo-Inositol 1,3,4-trisphosphate. 1D-myo-Inositol 1,3,4,5-tetrakisphosphate + H2O <=> 1D-myo-Inositol 1,3,4-trisphosphate + Orthophosphate (R03430, EC 3.1.3.56). Catalysed by type I inositol polyphosphate 5-phosphatase IP5P1/2: 112720684, 112747972, 112800412, 112801222.
  1D-myo-Inositol 1,3,4-trisphosphate <=> D-myo-Inositol 3,4-bisphosphate. 1D-myo-Inositol 1,3,4-trisphosphate + H2O <=> D-myo-Inositol 3,4-bisphosphate + Orthophosphate (R03427, EC 3.1.3.57). Catalysed by 3'(2'), 5'-bisphosphate nucleotidase / inositol polyphosphate 1-phosphatase: 112734627, 112792409.
  1D-myo-Inositol 3-phosphate <=> myo-Inositol. 1D-myo-Inositol 3-phosphate + H2O <=> myo-Inositol + Orthophosphate (R01187, EC 3.1.3.25). Catalysed by myo-inositol-1(or 4)-monophosphatase: 112737944, 112790086; inositol-phosphate phosphatase / L-galactose 1-phosphate phosphatase: 112706277, 112722831, 112741308, 112796012; inositol-phosphate phosphatase / L-galactose 1-phosphate phosphatase / histidinol-phosphatase: 112703118, 112703639, 112765607, 112771437.
  L-Arginine <=> Agmatine. L-Arginine <=> Agmatine + CO2 (R00566, EC 4.1.1.19). Catalysed by arginine decarboxylase: 112706483, 112736946, 112766980, 112789135.
  N4-Acetylaminobutanal <=> 4-Acetamidobutanoate. N4-Acetylaminobutanal + NAD+ + H2O <=> 4-Acetamidobutanoate + NADH + H+ (R05050, EC 1.2.1.3). Catalysed by aldehyde dehydrogenase (NAD+): 112695582, 112703272, 112705758, 112706053, 112706654, 112707970, 112717712, 112720319, 112722365, 112723166, 112733037, 112733931, 112736727, 112741653, 112748899, 112750770, 112764215, 112765057, 112770600, 112773076, 112773183, 112788835, 112789616, 112791071, 112791810, 112796333, 112802492; aldehyde dehydrogenase family 7 member A1: 112738351, 112790524.
  5-Hydroxy-L-tryptophan <=> Serotonin. 5-Hydroxy-L-tryptophan <=> Serotonin + CO2 (R02701, EC 4.1.1.28). Catalysed by aromatic-L-amino-acid/L-tryptophan decarboxylase: 112695153, 112726397, 112733223, 112737957, 112742213, 112758797, 112770115, 112778706.
  3,4-Dihydroxy-L-phenylalanine <=> Dopamine. 3,4-Dihydroxy-L-phenylalanine <=> Dopamine + CO2 (R02080, EC 4.1.1.28). Catalysed by aromatic-L-amino-acid/L-tryptophan decarboxylase: 112695153, 112726397, 112733223, 112737957, 112742213, 112758797, 112770115, 112778706.
  Adenylyl sulfate <=> 3'-Phosphoadenylyl sulfate. ATP + Adenylyl sulfate <=> ADP + 3'-Phosphoadenylyl sulfate (R00509, EC 2.7.1.25). Catalysed by adenylylsulfate kinase: 112696994, 112720623, 112749938, 112754869, 112800425, 112801200; 3'-phosphoadenosine 5'-phosphosulfate synthase: 112710882, 112711734, 112721032, 112744667, 112776774, 112797964.
  2,5-Dioxopentanoate <=> 2-Oxoglutarate. 2,5-Dioxopentanoate + NADP+ + H2O <=> 2-Oxoglutarate + NADPH + H+ (R00264, EC 1.2.1.3). Catalysed by aldehyde dehydrogenase (NAD+): 112695582, 112703272, 112705758, 112706053, 112706654, 112707970, 112717712, 112720319, 112722365, 112723166, 112733037, 112733931, 112736727, 112741653, 112748899, 112750770, 112764215, 112765057, 112770600, 112773076, 112773183, 112788835, 112789616, 112791071, 112791810, 112796333, 112802492.
  GMP <=> Guanosine. GMP + H2O <=> Guanosine + Orthophosphate (R01227, EC 3.1.3.5). Catalysed by 5'/3'-nucleotidase: 112706537, 112749875, 112769021, 112801265.
  C22971 <=> C22963. C22971 + H2O <=> C22963 + Ethanolamine phosphate (R13399, EC 3.1.-.-). Catalysed by ethanolamine phosphate phosphodiesterase: 112734787.
  Canthaxanthin <=> Phoenicoxanthin. Canthaxanthin + 2 Reduced ferredoxin + H+ + Oxygen <=> Phoenicoxanthin + 2 Oxidized ferredoxin + H2O (R07568, EC 1.14.15.24). Catalysed by beta-carotene 3-hydroxylase: 112751851, 112802913, 112803001.
  Phoenicoxanthin <=> Astaxanthin. Phoenicoxanthin + 2 Reduced ferredoxin + H+ + Oxygen <=> Astaxanthin + 2 Oxidized ferredoxin + H2O (R07572, EC 1.14.15.24). Catalysed by beta-carotene 3-hydroxylase: 112751851, 112802913, 112803001.
  L-Arogenate <=> L-Tyrosine. L-Arogenate + NADP+ <=> L-Tyrosine + CO2 + NADPH + H+ (R00733, EC 1.3.1.78). Catalysed by arogenate dehydrogenase (NADP+), plant: 112696929, 112702323, 112707696, 112715311, 112742203, 112744219, 112754794, 112765553, 112783081.
  alpha-D-Glucose 6-phosphate <=> D-Glucose 1-phosphate. D-Glucose 1-phosphate <=> alpha-D-Glucose 6-phosphate (R00959, EC 5.4.2.2). Catalysed by phosphoglucomutase: 112711701, 112711703, 112750634, 112779774, 112802608.
  Phosphatidyl-N-methylethanolamine <=> Phosphatidyl-N-dimethylethanolamine. S-Adenosyl-L-methionine + Phosphatidyl-N-methylethanolamine <=> S-Adenosyl-L-homocysteine + Phosphatidyl-N-dimethylethanolamine (R03424, EC 2.1.1.71). Catalysed by phosphatidyl-N-methylethanolamine N-methyltransferase: 112709736, 112776975.
  Phosphatidyl-N-dimethylethanolamine <=> Phosphatidylcholine. S-Adenosyl-L-methionine + Phosphatidyl-N-dimethylethanolamine <=> S-Adenosyl-L-homocysteine + Phosphatidylcholine (R01320, EC 2.1.1.71). Catalysed by phosphatidyl-N-methylethanolamine N-methyltransferase: 112709736, 112776975.
  L-Glutamate 5-semialdehyde <=> L-Glutamate. L-Glutamate 5-semialdehyde + NADP+ + H2O <=> L-Glutamate + NADPH + H+ (R13148, EC 1.2.1.88). Catalysed by 1-pyrroline-5-carboxylate dehydrogenase: 112710495, 112722463.
  UDP-glucose <=> UDP-6-sulfoquinovose. UDP-glucose + Sulfite <=> UDP-6-sulfoquinovose + H2O (R05775, EC 3.13.1.1). Catalysed by UDP-sulfoquinovose synthase: 112727358, 112743034.
  N-Acetyl-D-glucosamine <=> N-Acetyl-D-glucosamine 6-phosphate. ATP + N-Acetyl-D-glucosamine <=> ADP + N-Acetyl-D-glucosamine 6-phosphate (R01201, EC 2.7.1.59). Catalysed by N-acetylglucosamine kinase: 112702089, 112764912.
  D-Mannose <=> D-Mannose 6-phosphate. ATP + D-Mannose <=> ADP + D-Mannose 6-phosphate (R01326, EC 2.7.1.1). Catalysed by hexokinase: 112696377, 112709966, 112723832, 112737171, 112738030, 112749742, 112751279, 112757127, 112758198, 112777410, 112789248, 112790180, 112801399, 112802073.
  Lactosylceramide <=> Globotriaosylceramide. UDP-D-galactose + Lactosylceramide <=> UDP + Globotriaosylceramide (R05960, EC 2.4.1.228). Catalysed by lactosylceramide 4-alpha-galactosyltransferase: 112718119, 112727967, 112740477, 112740478, 112740483, 112742850, 112743612, 112750088, 112783364, 112784177, 112796992, 112796993, 112796995, 112796996, 112796997, 112796998.
  UDP-glucuronate <=> UDP-D-galacturonate (R01385, EC 5.1.3.6). Catalysed by UDP-glucuronate 4-epimerase: 112699270, 112721876, 112723482, 112728252, 112736244, 112737402, 112740990, 112749593, 112752793, 112755260, 112789476, 112792646, 112795687, 112800884, 112803764, 112805869.
  Hexadecanoic acid <=> Palmitoyl-CoA. ATP + Hexadecanoic acid + CoA <=> AMP + Palmitoyl-CoA + Diphosphate (R01280, EC 6.2.1.3). Catalysed by long-chain-fatty-acid---CoA ligase: 112695716, 112703146, 112706067, 112710425, 112710569, 112711813, 112717131, 112732442, 112736828, 112740946, 112749720, 112749884, 112758458, 112764275, 112766851, 112776686, 112776733, 112779633, 112784282, 112788917, 112790793, 112795669, 112801256, 112801419, 112801420.
  Ubiquinone + NADH + H+ => Ubiquinol + NAD+. Ubiquinone + NADH + H+ + 4 H+ <=> Ubiquinol + NAD+ + 4 H+ (R11945, EC 7.1.1.2). Catalysed by NADH-ubiquinone oxidoreductase chain 1: 112754623, 114926186, 114927343; NADH-ubiquinone oxidoreductase chain 2: 112754622; NADH-ubiquinone oxidoreductase chain 4: 112754387, 114927292; NADH-ubiquinone oxidoreductase chain 6: 112754620; NADH dehydrogenase (ubiquinone) Fe-S protein 1: 112733730, 112791656; NADH dehydrogenase (ubiquinone) Fe-S protein 2: 114925670, 114926182; NADH dehydrogenase (ubiquinone) Fe-S protein 7: 112697679, 112755973; NADH dehydrogenase (ubiquinone) Fe-S protein 8: 112735580, 112792021; NADH dehydrogenase (ubiquinone) flavoprotein 1: 112711228, 112777598; NADH dehydrogenase (ubiquinone) flavoprotein 2: 112706328, 112765192; NAD(P)H-quinone oxidoreductase subunit 1: ndhA (36489224); NAD(P)H-quinone oxidoreductase subunit 3: ndhC (36489130); NAD(P)H-quinone oxidoreductase subunit 4: ndhD (36489219); NAD(P)H-quinone oxidoreductase subunit 4L: ndhE (36489221); NAD(P)H-quinone oxidoreductase subunit 5: ndhF (36489215); NAD(P)H-quinone oxidoreductase subunit 6: ndhG (36489222); NAD(P)H-quinone oxidoreductase subunit H: ndhH (36489225); NAD(P)H-quinone oxidoreductase subunit I: ndhI (36489223); NAD(P)H-quinone oxidoreductase subunit J: ndhJ (36489131); NAD(P)H-quinone oxidoreductase subunit K: 112727399, 112770624, 114927093.
  Ubiquinone + Succinate <=> Ubiquinol + Fumarate (R13223, EC 1.3.5.1). Catalysed by succinate dehydrogenase (ubiquinone) flavoprotein subunit: 112749153, 112800700; succinate dehydrogenase (ubiquinone) iron-sulfur subunit: 112697258, 112744400, 112755157, 112797690.
  D-Ribose 5-phosphate <=> 5-Phospho-alpha-D-ribose 1-diphosphate. ATP + D-Ribose 5-phosphate <=> AMP + 5-Phospho-alpha-D-ribose 1-diphosphate (R01049, EC 2.7.6.1). Catalysed by ribose-phosphate pyrophosphokinase: 112730932, 112747976, 112776535, 112800414.
  (Glc)3 (GlcNAc)2 (Man)9 (PP-Dol)1 + Protein asparagine <=> Dolichyl diphosphate + (Glc)3 (GlcNAc)2 (Man)9 (Asn)1. Protein asparagine + G00008 <=> Dolichyl diphosphate + G00009 (R05976, EC 2.4.99.18). Catalysed by dolichyl-diphosphooligosaccharide---protein glycosyltransferase: 112740902, 112751500, 112751502, 112795620, 112801869; dolichyl-diphosphooligosaccharide---protein glycosyltransferase subunit 1 (ribophorin I): 112705734, 112712607; dolichyl-diphosphooligosaccharide---protein glycosyltransferase subunit DAD1/OST2: 112764725.
  ADP + Orthophosphate <=> ATP + H2O. ATP + H2O <=> ADP + Orthophosphate (R00086, EC 3.6.1.15, 3.6.1.5). Catalysed by apyrase: 112750372, 112801619; nucleoside-triphosphatase: 112747647, 112800256; apyrase: 112697026, 112697027, 112716873, 112754913, 112754914, 112754915, 112784188.
  Plastoquinol + Oxidized plastocyanin => Plastoquinone + Reduced plastocyanin. Plastoquinol + 2 Oxidized plastocyanin + 2 H+ <=> Plastoquinone + 2 Reduced plastocyanin + 4 H+ (R03817, EC 7.1.1.6). Catalysed by cytochrome b6-f complex iron-sulfur subunit: 112707058, 112737603, 112772680, 112789729.
  Plastoquinone + H2O => Plastoquinol + Oxygen. 2 H2O + 2 Plastoquinone + 4 hn <=> Oxygen + 2 Plastoquinol (R09503, EC 1.10.3.9). Catalysed by photosystem II P680 reaction center D1 protein: 112769718, psbA (36489121); photosystem II P680 reaction center D2 protein: psbD (36489146).
  Reduced plastocyanin + Oxidized ferredoxin => Oxidized plastocyanin + Reduced ferredoxin. Reduced plastocyanin + Oxidized ferredoxin + hn <=> Oxidized plastocyanin + Reduced ferredoxin (R09542, EC 1.97.1.12). Catalysed by photosystem I P700 chlorophyll a apoprotein A1: psaA (36489138); photosystem I P700 chlorophyll a apoprotein A2: psaB (36489139); photosystem I iron-sulfur center: psaC (36489220).
  D-Ribose 5-phosphate + D-Glyceraldehyde 3-phosphate + L-Glutamine <=> Pyridoxal phosphate. D-Ribose 5-phosphate + D-Glyceraldehyde 3-phosphate + L-Glutamine <=> Pyridoxal phosphate + L-Glutamate + 3 H2O + Orthophosphate (R10089, EC 4.3.3.6). Catalysed by pyridoxal 5'-phosphate synthase pdxS subunit: 112709882, 112714405, 112775185, 112782311; pyridoxal 5'-phosphate synthase pdxT subunit: 112727980, 112743634, 112750237, 112797014.
  L-Lysine <=> N6-(L-1,3-Dicarboxypropyl)-L-lysine. N6-(L-1,3-Dicarboxypropyl)-L-lysine + NADP+ + H2O <=> L-Lysine + 2-Oxoglutarate + NADPH + H+ (R00716, EC 1.5.1.8). Catalysed by alpha-aminoadipic semialdehyde synthase: 112696156, 112740737.
  N6-(L-1,3-Dicarboxypropyl)-L-lysine <=> L-2-Aminoadipate 6-semialdehyde. N6-(L-1,3-Dicarboxypropyl)-L-lysine + NAD+ + H2O <=> L-Glutamate + L-2-Aminoadipate 6-semialdehyde + NADH + H+ (R02313, EC 1.5.1.9). Catalysed by alpha-aminoadipic semialdehyde synthase: 112696156, 112740737.
  L-2-Aminoadipate 6-semialdehyde <=> L-2-Aminoadipate. L-2-Aminoadipate 6-semialdehyde + NAD+ + H2O <=> L-2-Aminoadipate + NADH + H+ (R03102, EC 1.2.1.31). Catalysed by aldehyde dehydrogenase family 7 member A1: 112738351, 112790524.
  L-2-Aminoadipate 6-semialdehyde <=> L-2-Aminoadipate. L-2-Aminoadipate 6-semialdehyde + NADP+ + H2O <=> L-2-Aminoadipate + NADPH + H+ (R03103, EC 1.2.1.31). Catalysed by aldehyde dehydrogenase family 7 member A1: 112738351, 112790524.
  2-Oxoadipate <=> Glutaryl-CoA. 2-Oxoadipate + CoA + NAD+ <=> Glutaryl-CoA + CO2 + NADH + H+ (R01933, EC 1.2.1.-). Catalysed by dihydrolipoyl dehydrogenase: 112703358, 112723153, 112723227, 112723240; 2-oxoglutarate dehydrogenase E2 component (dihydrolipoamide succinyltransferase): 112701941, 112720976, 112741227, 112751820, 112764089, 112795926.
  Malonyl-[acyl-carrier protein] + Hexadecanoyl-[acp] <=> 3-Oxostearoyl-[acp]. Hexadecanoyl-[acp] + Malonyl-[acyl-carrier protein] <=> 3-Oxostearoyl-[acp] + Acyl-carrier protein + CO2 (R07762, EC 2.3.1.179). Catalysed by 3-oxoacyl-[acyl-carrier-protein] synthase II: 112696350, 112727172, 112734606, 112738376, 112740759, 112741314, 112790559, 112792393.
  3-Oxostearoyl-[acp] <=> (3R)-3-Hydroxyoctadecanoyl-[acyl-carrier protein]. 3-Oxostearoyl-[acp] + NADPH + H+ <=> (3R)-3-Hydroxyoctadecanoyl-[acyl-carrier protein] + NADP+ (R07763, EC 1.1.1.100). Catalysed by 3-oxoacyl-[acyl-carrier protein] reductase: 112697006, 112697007, 112697009, 112715052, 112715059, 112716869, 112734824, 112754888, 112754889, 112754890, 112782751, 112786768, 112792569.
  (3R)-3-Hydroxyoctadecanoyl-[acyl-carrier protein] <=> (2E)-Octadecenoyl-[acp]. (3R)-3-Hydroxyoctadecanoyl-[acyl-carrier protein] <=> (2E)-Octadecenoyl-[acp] + H2O (R07764, EC 2.3.1.-, 4.2.1.-). Catalysed by 3-hydroxyacyl-[acyl-carrier-protein] dehydratase: 112714874, 112734454, 112782356, 112792261.
  (2E)-Octadecenoyl-[acp] <=> Octadecanoyl-[acyl-carrier protein]. (2E)-Octadecenoyl-[acp] + NADH + H+ <=> Octadecanoyl-[acyl-carrier protein] + NAD+ (R07765, EC 1.3.1.9). Catalysed by enoyl-[acyl-carrier protein] reductase I: 112703179, 112765048.
  Octadecanoyl-[acyl-carrier protein] <=> Octadecanoic acid. Octadecanoyl-[acyl-carrier protein] + H2O <=> Acyl-carrier protein + Octadecanoic acid (R08163, EC 3.1.2.14). Catalysed by fatty acyl-ACP thioesterase A: 112742095, 112796795.
  Octanoyl-[acp] <=> Octanoic acid. Octanoyl-[acp] + H2O <=> Acyl-carrier protein + Octanoic acid (R08157, EC 3.1.2.21). Catalysed by fatty acyl-ACP thioesterase B: 112708367, 112708432, 112708494, 112716234, 112717838, 112729053, 112729098, 112729101, 112735907, 112738250, 112738255, 112761935, 112772103, 112782702.
  Decanoyl-[acp] <=> Decanoic acid. Decanoyl-[acp] + H2O <=> Acyl-carrier protein + Decanoic acid (R08158, EC 3.1.2.21). Catalysed by fatty acyl-ACP thioesterase B: 112708367, 112708432, 112708494, 112716234, 112717838, 112729053, 112729098, 112729101, 112735907, 112738250, 112738255, 112761935, 112772103, 112782702.
  Tetradecanoyl-[acp] <=> Tetradecanoic acid. Tetradecanoyl-[acp] + H2O <=> Acyl-carrier protein + Tetradecanoic acid (R08159, EC 3.1.2.14). Catalysed by fatty acyl-ACP thioesterase B: 112708367, 112708432, 112708494, 112716234, 112717838, 112729053, 112729098, 112729101, 112735907, 112738250, 112738255, 112761935, 112772103, 112782702.
  Hexadecanoyl-[acp] <=> Hexadecanoic acid. Hexadecanoyl-[acp] + H2O <=> Acyl-carrier protein + Hexadecanoic acid (R01706, EC 3.1.2.14). Catalysed by fatty acyl-ACP thioesterase B: 112708367, 112708432, 112708494, 112716234, 112717838, 112729053, 112729098, 112729101, 112735907, 112738250, 112738255, 112761935, 112772103, 112782702.
  Hexadecanoic acid <=> Palmitoyl-CoA. Palmitoyl-CoA + H2O <=> CoA + Hexadecanoic acid (R01274, EC 3.1.2.2, 3.1.2.22). Catalysed by acyl-coenzyme A thioesterase 1/2/4: 112726256, 112730316, 112744087, 112797311, 112797453; palmitoyl-protein thioesterase: 112744417, 112747749, 112797707, 112800357.
  Palmitoyl-CoA + Retinol <=> CoA + Retinyl palmitate (R02367, EC 2.3.1.76). Catalysed by diacylglycerol O-acyltransferase 1: 112696987, 112723654, 112738290, 112790365.
  Retinol <=> Retinal. Retinol + NAD+ <=> Retinal + NADH + H+ (R02124, EC 1.1.1.1). Catalysed by alcohol dehydrogenase: 112709106, 112709261, 112743638, 112751563, 112797019, 112801808; S-(hydroxymethyl)glutathione dehydrogenase / alcohol dehydrogenase: 112695146, 112702177, 112702179, 112706196, 112727170, 112736966, 112737263, 112737264, 112737265, 112737266, 112737267, 112741294, 112743075, 112758806, 112762672, 112766771, 112767018, 112770509, 112777423, 112778727, 112789111, 112789336, 112789337, 112789338, 112789339, 112797281.
  Links beta-Carotene and Zeaxanthin. beta-Carotene + 4 Reduced ferredoxin + 2 H+ + 2 Oxygen <=> Zeaxanthin + 4 Oxidized ferredoxin + 2 H2O (R09747, EC 1.14.15.24). Catalysed by beta-carotene 3-hydroxylase: 112751851, 112802913, 112803001.
  Links Retinol and Retinyl ester. Acyl-CoA + Retinol <=> CoA + Retinyl ester (R02366, EC 2.3.1.76). Catalysed by diacylglycerol O-acyltransferase 1: 112696987, 112723654, 112738290, 112790365.
  11-cis-Retinol <=> 11-cis-Retinyl palmitate. Palmitoyl-CoA + 11-cis-Retinol <=> CoA + 11-cis-Retinyl palmitate (R08381, EC 2.3.1.76). Catalysed by diacylglycerol O-acyltransferase 1: 112696987, 112723654, 112738290, 112790365.
  Retinol <=> Retinal. Retinol + NADP+ <=> Retinal + NADPH + H+ (R08379, EC 1.1.1.300). Catalysed by retinol dehydrogenase 12: 112758898, 112806023.
  Hexadecanoic acid <=> 16-Hydroxypalmitate. Hexadecanoic acid + [Reduced NADPH---hemoprotein reductase] + Oxygen <=> 16-Hydroxypalmitate + [Oxidized NADPH---hemoprotein reductase] + H2O (R09451, EC 1.14.14.80, 1.14.-.-). Catalysed by fatty acid omega-hydroxylase: 112726277, 112730504, 112732703, 112790882; long-chain fatty acid omega-monooxygenase: 112717069, 112783985.
  CoA <=> Acyl-carrier protein. CoA + Apo-[acyl-carrier protein] <=> Adenosine 3',5'-bisphosphate + Acyl-carrier protein (R01625, EC 2.7.8.-). Catalysed by 4'-phosphopantetheinyl transferase: 112709670.
  Pantetheine 4'-phosphate <=> Dephospho-CoA. Dephospho-CoA + H2O <=> Pantetheine 4'-phosphate + AMP (R03036, EC 3.6.1.9). Catalysed by ectonucleotide pyrophosphatase/phosphodiesterase family member 1/3: 112732364, 112751348, 112790705, 112802013.
  Hexadecanoyl-[acp] <=> Hexadecenoyl-[acyl-carrier protein]. Hexadecanoyl-[acp] + 2 Reduced ferredoxin + Oxygen + 2 H+ <=> Hexadecenoyl-[acyl-carrier protein] + 2 Oxidized ferredoxin + 2 H2O (R08161, EC 1.14.19.2). Catalysed by acyl-[acyl-carrier protein] desaturase: 112697400, 112705975, 112705976, 112705979, 112715462, 112729060, 112755322, 112762015, 112764074, 112766515, 112766517, 112784543.
  Hexadecenoyl-[acyl-carrier protein] <=> (9Z)-Hexadecenoic acid. Hexadecenoyl-[acyl-carrier protein] + H2O <=> Acyl-carrier protein + (9Z)-Hexadecenoic acid (R08162, EC 3.1.2.14). Catalysed by fatty acyl-ACP thioesterase A: 112742095, 112796795.
  Acetyl-CoA <=> Malonyl-CoA. Malonyl-CoA <=> Acetyl-CoA + CO2 (R00233, EC 4.1.1.9). Catalysed by malonyl-CoA decarboxylase: 112714435, 112783721.
  Malonyl-CoA <=> Very-long-chain 3-oxoacyl-CoA. Very-long-chain acyl-CoA + Malonyl-CoA <=> Very-long-chain 3-oxoacyl-CoA + CO2 + CoA (R10825, EC 2.3.1.199). Catalysed by 3-ketoacyl-CoA synthase: 112695263, 112697966, 112701649, 112703132, 112703499, 112704148, 112706734, 112707523, 112708140, 112709405, 112711163, 112711724, 112712095, 112712319, 112716038, 112716316, 112716881, 112718118, 112726581, 112734257, 112734886, 112734887, 112736584, 112736893, 112737022, 112741734, 112750613, 112758540, 112763347, 112769018, 112769905, 112769912, 112772752, 112773113, 112774257, 112775641, 112776175, 112777533, 112778819, 112779208, 112779903, 112782269, 112782302, 112782345, 112784226, 112786800, 112786871, 112788990, 112789615, 112792099, 112794240, 112796421, 140179758.
  Acetoacetyl-CoA <=> (S)-3-Hydroxybutanoyl-CoA. (S)-3-Hydroxybutanoyl-CoA + NADP+ <=> Acetoacetyl-CoA + NADPH + H+ (R01976, EC 1.1.1.157). Catalysed by 3-hydroxybutyryl-CoA dehydrogenase: 112737983, 112790126.
  beta-Sitosterol <=> Stigmasterol. beta-Sitosterol + NADPH + H+ + Oxygen <=> Stigmasterol + NADP+ + 2 H2O (R07489, EC 1.14.19.41). Catalysed by sterol 22-desaturase: 112714308, 112782610.
  Episterol <=> 5,7,24(28)-Ergostatrienol. Episterol + 2 Ferrocytochrome b5 + Oxygen + 2 H+ <=> 5,7,24(28)-Ergostatrienol + 2 Ferricytochrome b5 + 2 H2O (R07505). Catalysed by Delta7-sterol 5-desaturase: 112716721, 112740726, 112782995, 112794515.
  24-Methylenecholesterol <=> 24-epi-Campesterol. 24-Methylenecholesterol + NADPH + H+ <=> 24-epi-Campesterol + NADP+ (R11096, EC 1.3.1.-). Catalysed by Delta24-sterol reductase: 112737069, 112789026.
  24-epi-Campesterol <=> Brassicasterol. 24-epi-Campesterol + NADPH + H+ + Oxygen <=> Brassicasterol + NADP+ + 2 H2O (R11097, EC 1.14.19.41). Catalysed by sterol 22-desaturase: 112714308, 112782610.
  Carnosine <=> beta-Alanyl-N(pi)-methyl-L-histidine. S-Adenosyl-L-methionine + Carnosine <=> S-Adenosyl-L-homocysteine + beta-Alanyl-N(pi)-methyl-L-histidine (R02144, EC 2.1.1.22). Catalysed by carnosine N-methyltransferase: 112740878, 112795599.
  Methylmalonate <=> (R)-Methylmalonyl-CoA. Methylmalonate + CoA + ATP <=> (R)-Methylmalonyl-CoA + AMP + Diphosphate (R03383, EC 6.2.1.-). Catalysed by malonyl-CoA/methylmalonyl-CoA synthetase: 112709904, 112778582.
  Propanoyl-CoA <=> 2-Methylacetoacetyl-CoA. Propanoyl-CoA + Acetyl-CoA <=> CoA + 2-Methylacetoacetyl-CoA (R00927, EC 2.3.1.16). Catalysed by acetyl-CoA acyltransferase 1: 112719642, 112727452, 112727727, 112729323, 112743636, 112747542, 112778280.
  Propanoyl-CoA <=> Enzyme N6-(S-propyldihydrolipoyl)lysine. Propanoyl-CoA + Enzyme N6-(dihydrolipoyl)lysine <=> CoA + Enzyme N6-(S-propyldihydrolipoyl)lysine (R10998, EC 2.3.1.168). Catalysed by 2-oxoisovalerate dehydrogenase E2 component (dihydrolipoyl transacylase): 112703707, 112723101.
  L-Glutamate <=> L-Glutamine. L-Glutamine + H2O <=> L-Glutamate + Ammonia (R00256, EC 6.3.5.5). Catalysed by carbamoyl-phosphate synthase large subunit: 112706766, 112736477, 112764821, 112770641, 112785784; carbamoyl-phosphate synthase small subunit: 112715286, 112715875, 112782840, 112785164.
  2-Oxoglutaramate <=> 2-Oxoglutarate. 2-Oxoglutaramate + H2O <=> 2-Oxoglutarate + Ammonia (R00269, EC 3.5.1.3). Catalysed by omega-amidase: 112716660, 112783277.
  2-Oxoglutarate <=> L-Glutamate. 2 L-Glutamate + NAD+ <=> L-Glutamine + 2-Oxoglutarate + NADH + H+ (R00093, EC 1.4.1.14). Catalysed by glutamate synthase (NADH): 112697424, 112705922, 112755343, 112765389.
  L-Glutamate <=> (S)-1-Pyrroline-5-carboxylate. (S)-1-Pyrroline-5-carboxylate + NAD+ + 2 H2O <=> L-Glutamate + NADH + H+ (R00707, EC 1.2.1.88). Catalysed by 1-pyrroline-5-carboxylate dehydrogenase: 112710495, 112722463.
  2-Oxoglutarate <=> L-Glutamate. L-Glutamate + NAD+ + H2O <=> 2-Oxoglutarate + Ammonia + NADH + H+ (R00243, EC 1.4.1.3). Catalysed by glutamate dehydrogenase (NAD(P)+): 112696998, 112716863, 112720745, 112754873, 112784327, 112801963.
  Glyoxylate <=> Glycolate. Glycolate + NADP+ <=> Glyoxylate + NADPH + H+ (R00465, EC 1.1.1.79). Catalysed by glyoxylate/hydroxypyruvate reductase: 112710097, 112728355, 112754317, 112777624, 112777625; glyoxylate/succinic semialdehyde reductase: 112706530, 112726410, 112733328, 112771285, 114924098.
  (4R)-4-Hydroxy-2-oxoglutarate <=> L-erythro-4-Hydroxyglutamate. L-erythro-4-Hydroxyglutamate + 2-Oxoglutarate <=> (4R)-4-Hydroxy-2-oxoglutarate + L-Glutamate (R05052, EC 2.6.1.1). Catalysed by aspartate aminotransferase, chloroplastic: 112697536, 112755759; aspartate aminotransferase, cytoplasmic: 112716157, 112783205; aspartate aminotransferase, mitochondrial: 112737780, 112789911, 112789912.
